Lactobacillus acetotolerans strain UBA5427 (Tjmoutinho/Lactobacillus): Fatty acid elongation
Organism: Lactobacillus acetotolerans
6 reactions and 1 gene.
The model file names no subsystems; reactions are grouped by the subsystem or pathway that their identifiers have in BiGG, VMH, KEGG or MetaCyc, so a group may be only a fragment of its pathway.

1. Hexanoyl-CoA:acetyl-CoA C-acyltransferase (rxn03248_c), EC 2.3.1.16
   Acetyl-CoA + Hexanoyl-CoA ⇌ CoA + 3-Oxooctanoyl-CoA  (cytosol)
   Genes: 1600_._25_._peg_._706

2. Octanoyl-CoA:acetyl-CoA C-acyltransferase (rxn02680_c), EC 2.3.1.16
   Acetyl-CoA + Octanoyl-CoA ⇌ CoA + 3-Oxodecanoyl-CoA  (cytosol)
   Genes: 1600_._25_._peg_._706

3. myristoyl-CoA:acetylCoA C-myristoyltransferase (rxn02804_c), EC 2.3.1.155, 2.3.1.16
   Acetyl-CoA + Myristoyl-CoA ⇌ CoA + 3-Oxopalmitoyl-CoA  (cytosol)
   Genes: 1600_._25_._peg_._706

4. Decanoyl-CoA:acetyl-CoA C-acyltransferase (rxn03243_c), EC 2.3.1.16
   Acetyl-CoA + Decanoyl-CoA ⇌ CoA + 3-Oxododecanoyl-CoA  (cytosol)
   Genes: 1600_._25_._peg_._706

5. butanoyl-CoA:acetyl-CoA C-butanoyltransferase (rxn00874_c), EC 2.3.1.16, 2.3.1.9
   Acetyl-CoA + Butyryl-CoA ⇌ CoA + 3-Oxohexanoyl-CoA  (cytosol)
   Genes: 1600_._25_._peg_._706 or 1600_._25_._peg_._706

6. Lauroyl-CoA:acetyl-CoA C-acyltransferase (rxn06510_c), EC 2.3.1.16
   Acetyl-CoA + Lauroyl-CoA ⇌ CoA + 3-Oxotetradecanoyl-CoA  (cytosol)
   Genes: 1600_._25_._peg_._706